One subsystem of 638 (emmaatlls/git_repository_emma), a genome-scale metabolic model of an organism or community that the file does not name: 5 reactions and 4 genes.
The model file names no subsystems; reactions are grouped by the subsystem or pathway that their identifiers have in BiGG, VMH, KEGG or MetaCyc, so a group may be only a fragment of its pathway.

reaction | equation | compartment | EC | gene rule | PMID
Alpha-glucuronidase, de-branching xylan | H2O + Xylan (4 backbone units, 1 glcur side chain) <-> D-Glucuronate + Xylotetraose | cytosol | - | - | -
Exo-xylosidase | 3 H2O + Xylotetraose <-> 4 D-Xylose | cytosol | - | PIEJJB_00182 or PIEJJB_00499 | -
Exo-xylosidase | 2 H2O + Xylotriose <-> 3 D-Xylose | cytosol | - | PIEJJB_00182 or PIEJJB_00499 | -
Exo-xylosidase | H2O + Xylobiose <-> 2 D-Xylose | cytosol | - | PIEJJB_00182 or PIEJJB_00499 | -
Xylanase (endo-acting) (extracellular) | H2O + Xylan (8 backbone units, 2 glcur side chain) -> 2 Xylan (4 backbone units, 1 glcur side chain) | extracellular space | - | PIEJJB_00115 or PIEJJB_03346 | -

Genes: PIEJJB_00182, PIEJJB_00499, PIEJJB_00115, PIEJJB_03346

Subsystem: Xylan Metabolism